2026093.4 (emmamglass/bacterialvaginosis_interactions): Starch and sucrose metabolism
Organism: Bifidobacteriaceae bacterium NR016
9 reactions and 14 genes.
The model file names no subsystems; reactions are grouped by the subsystem or pathway that their identifiers have in BiGG, VMH, KEGG or MetaCyc, so a group may be only a fragment of its pathway.
The model names genes by KEGG entries, such as ten:LPB136_00685. These are probably homologs, not this organism's own genes.

- beta-D-Glucose 1-phosphate <=> beta-D-Glucose 6-phosphate in the cytosol. beta-D-Glucose 1-phosphate 1,6-phosphomutase (EC 5.4.2.6), encoded by ten:LPB136_00685 or osp:Odosp_1467.
- Amylose + Glucose-1-phosphate <=> Phosphate + Starch in the cytosol. 1,4-alpha-D-Glucan:orthophosphate alpha-D-glucosyltransferase (EC 2.4.1.1), encoded by gva:HMPREF0424_1299 or gva:HMPREF0424_0610 or gva:HMPREF0424_0023 or gvh:HMPREF9231_0306 or gva:HMPREF0424_1298 or gva:HMPREF0424_0251.
- D-Glucoside + H2O <=> D-Glucose + ROH in the cytosol. D-Glucoside glucohydrolase (EC 3.2.1.21), encoded by now:GBF35_11770 or noa:BKM31_32915.
- CELB + H2O <=> 2 beta-D-Glucose in the cytosol. Cellobiose Glucohydrolase (EC 3.2.1.21), encoded by now:GBF35_11770 or noa:BKM31_32915.
- Brachiose + H2O <=> beta-D-Glucose + ALPHA-D-GLUCOSE in the cytosol. Isomaltose 6-alpha-D-glucanohydrolase (EC 3.2.1.10), encoded by gva:HMPREF0424_1332.
- H2O + Maltose <=> 2 ALPHA-D-GLUCOSE in the cytosol. maltose glucohydrolase (EC 3.2.1.20), encoded by gwc:GWCH70_0704.
- H2O + Sucrose <=> ALPHA-D-GLUCOSE + FRUCTOSE in the cytosol. R06088 (EC 3.2.1.20, 3.2.1.26, 3.2.1.48), encoded by gwc:GWCH70_0704.
- FRUCTOSE + ATP <=> ADP + H+ + 6-O-phosphonato-beta-D-fructofuranose in the cytosol. Hexokinase (EC 2.7.1.1, 2.7.1.4), encoded by gva:HMPREF0424_0462.
- Maltose <=> TRHL in the cytosol. Maltose alpha-D-glucosylmutase (EC 5.4.99.16), encoded by gva:HMPREF0424_1294.

Genes: ten:LPB136_00685, osp:Odosp_1467, gva:HMPREF0424_1299, gva:HMPREF0424_0610, gva:HMPREF0424_0023, gvh:HMPREF9231_0306, gva:HMPREF0424_1298, gva:HMPREF0424_0251, now:GBF35_11770, noa:BKM31_32915, gva:HMPREF0424_0462, gva:HMPREF0424_1294, gva:HMPREF0424_1332, gwc:GWCH70_0704